Cardiolipin Biosynthesis CL(10:0/11:0/18:2(9Z,11Z)/23:0) (SMP0176081, PW177773)

Organism: Homo sapiens
Category: Metabolic

Description
Cardiolipin (CL) is an important component of the inner mitochondrial membrane where it constitutes about 20% of the total lipid composition. It is essential for the optimal function of numerous enzymes that are involved in mitochondrial energy metabolism (Wikipedia). Cardiolipin biosynthesis occurs mainly in the mitochondria, but there also exists an alternative synthesis route for CDP-diacylglycerol that takes place in the endoplasmic reticulum. This second route may supplement this pathway. All membrane-localized enzymes are coloured dark green in the image. First, dihydroxyacetone phosphate (or glycerone phosphate) from glycolysis is used by the cytosolic enzyme glycerol-3-phosphate dehydrogenase [NAD(+)] to synthesize sn-glycerol 3-phosphate. Second, the mitochondrial outer membrane enzyme glycerol-3-phosphate acyltransferase esterifies an acyl-group to the sn-1 position of sn-glycerol 3-phosphate to form 1-acyl-sn-glycerol 3-phosphate (lysophosphatidic acid or LPA). Third, the enzyme 1-acyl-sn-glycerol-3-phosphate acyltransferase converts LPA into phosphatidic acid (PA or 1,2-diacyl-sn-glycerol 3-phosphate) by esterifying an acyl-group to the sn-2 position of the glycerol backbone. PA is then transferred to the inner mitochondrial membrane to continue cardiolipin synthesis. Fourth, magnesium-dependent phosphatidate cytidylyltransferase catalyzes the conversion of PA into CDP-diacylglycerol. Fifth, CDP-diacylglycerol--glycerol-3-phosphate 3-phosphatidyltransferase synthesizes phosphatidylglycerophosphate (PGP). Sixth, phosphatidylglycerophosphatase and protein-tyrosine phosphatase dephosphorylates PGP to form phosphatidylglycerol (PG). Last, cardiolipin synthase catalyzes the synthesis of cardiolipin by transferring a phosphatidyl group from a second CDP-diacylglycerol to PG. It requires a divalent metal cation cofactor.

References
PMID 16678169, PMID 21173190, PMID 22409430, PMID 16460752, PMID 24549054, PMID 7772607, PMID 14702039, PMID 17974005